# Fatty acid metabolism - Sorghum bicolor (sorghum)
KEGG pathway sbi01212
Organism: Sorghum bicolor (sorghum) (Eukaryotes > Plants > Monocots > Grass family)
Genes are placed on KEGG's reference pathway by orthology. The organism may not use every step.
Class: Pathway map

[Fatty acid biosynthesis, elongation (module M00083, complete in this genome)]
1. Acetyl-[acyl-carrier protein] + Malonyl-[acyl-carrier protein] => Acetoacetyl-[acp]. Acetyl-[acyl-carrier protein] + Malonyl-[acyl-carrier protein] <=> Acetoacetyl-[acp] + CO2 + Acyl-carrier protein (R04355, EC 2.3.1.179). Catalysed by 3-oxoacyl-[acyl-carrier-protein] synthase II: 110429614, 8071636, 8072239, 8077306, 8079188.
2. Acetoacetyl-[acp] => (3R)-3-Hydroxybutanoyl-[acyl-carrier protein]. (3R)-3-Hydroxybutanoyl-[acyl-carrier protein] + NADP+ <=> Acetoacetyl-[acp] + NADPH + H+ (R04533, EC 1.1.1.100). Catalysed by 3-oxoacyl-[acyl-carrier protein] reductase: 110429844, 8054561, 8056073, 8058659, 8059284, 8059285, 8059286, 8070046, 8081173, 8082737.
3. (3R)-3-Hydroxybutanoyl-[acyl-carrier protein] => But-2-enoyl-[acyl-carrier protein]. (3R)-3-Hydroxybutanoyl-[acyl-carrier protein] <=> But-2-enoyl-[acyl-carrier protein] + H2O (R04428, EC 4.2.1.59). Catalysed by 3-hydroxyacyl-[acyl-carrier-protein] dehydratase: 8072168, 8077160.
4. But-2-enoyl-[acyl-carrier protein] => Butyryl-[acp]. Butyryl-[acp] + NAD+ <=> But-2-enoyl-[acyl-carrier protein] + NADH + H+ (R04429, EC 1.3.1.9). Catalysed by enoyl-[acyl-carrier protein] reductase I: 110433149, 110437358. Alternatively: Butyryl-[acp] + NADP+ <=> But-2-enoyl-[acyl-carrier protein] + NADPH + H+ (R04430, EC 1.3.1.10, 1.3.1.-). Catalysed by enoyl-[acyl-carrier protein] reductase I: 110433149, 110437358; mitochondrial enoyl-[acyl-carrier protein] reductase / trans-2-enoyl-CoA reductase: 8086052.
5. Butyryl-[acp] + Malonyl-[acyl-carrier protein] => 3-Oxohexanoyl-[acp]. Butyryl-[acp] + Malonyl-[acyl-carrier protein] <=> 3-Oxohexanoyl-[acp] + CO2 + Acyl-carrier protein (R04952, EC 2.3.1.179). Catalysed by 3-oxoacyl-[acyl-carrier-protein] synthase II: 110429614, 8071636, 8072239, 8077306, 8079188.
6. 3-Oxohexanoyl-[acp] => (3R)-3-Hydroxyhexanoyl-[acyl-carrier protein]. (3R)-3-Hydroxyhexanoyl-[acyl-carrier protein] + NADP+ <=> 3-Oxohexanoyl-[acp] + NADPH + H+ (R04953, EC 1.1.1.100). Catalysed by 3-oxoacyl-[acyl-carrier protein] reductase: 110429844, 8054561, 8056073, 8058659, 8059284, 8059285, 8059286, 8070046, 8081173, 8082737.
7. (3R)-3-Hydroxyhexanoyl-[acyl-carrier protein] => trans-Hex-2-enoyl-[acp]. (3R)-3-Hydroxyhexanoyl-[acyl-carrier protein] <=> trans-Hex-2-enoyl-[acp] + H2O (R04954, EC 4.2.1.59). Catalysed by 3-hydroxyacyl-[acyl-carrier-protein] dehydratase: 8072168, 8077160.
8. trans-Hex-2-enoyl-[acp] => Hexanoyl-[acp]. Hexanoyl-[acp] + NAD+ <=> trans-Hex-2-enoyl-[acp] + NADH + H+ (R04955, EC 1.3.1.9). Catalysed by enoyl-[acyl-carrier protein] reductase I: 110433149, 110437358. Alternatively: Hexanoyl-[acp] + NADP+ <=> trans-Hex-2-enoyl-[acp] + NADPH + H+ (R04956, EC 1.3.1.10, 1.3.1.-). Catalysed by enoyl-[acyl-carrier protein] reductase I: 110433149, 110437358; mitochondrial enoyl-[acyl-carrier protein] reductase / trans-2-enoyl-CoA reductase: 8086052.
9. Hexanoyl-[acp] + Malonyl-[acyl-carrier protein] => 3-Oxooctanoyl-[acp]. Hexanoyl-[acp] + Malonyl-[acyl-carrier protein] <=> 3-Oxooctanoyl-[acp] + CO2 + Acyl-carrier protein (R04957, EC 2.3.1.179). Catalysed by 3-oxoacyl-[acyl-carrier-protein] synthase II: 110429614, 8071636, 8072239, 8077306, 8079188.
10. 3-Oxooctanoyl-[acp] => (3R)-3-Hydroxyoctanoyl-[acyl-carrier protein]. (3R)-3-Hydroxyoctanoyl-[acyl-carrier protein] + NADP+ <=> 3-Oxooctanoyl-[acp] + NADPH + H+ (R04536, EC 1.1.1.100). Catalysed by 3-oxoacyl-[acyl-carrier protein] reductase: 110429844, 8054561, 8056073, 8058659, 8059284, 8059285, 8059286, 8070046, 8081173, 8082737.
11. (3R)-3-Hydroxyoctanoyl-[acyl-carrier protein] => trans-Oct-2-enoyl-[acp]. (3R)-3-Hydroxyoctanoyl-[acyl-carrier protein] <=> trans-Oct-2-enoyl-[acp] + H2O (R04537, EC 4.2.1.59). Catalysed by 3-hydroxyacyl-[acyl-carrier-protein] dehydratase: 8072168, 8077160.
12. trans-Oct-2-enoyl-[acp] => Octanoyl-[acp]. Octanoyl-[acp] + NAD+ <=> trans-Oct-2-enoyl-[acp] + NADH + H+ (R04958, EC 1.3.1.9). Catalysed by enoyl-[acyl-carrier protein] reductase I: 110433149, 110437358. Alternatively: Octanoyl-[acp] + NADP+ <=> trans-Oct-2-enoyl-[acp] + NADPH + H+ (R04959, EC 1.3.1.10, 1.3.1.-). Catalysed by enoyl-[acyl-carrier protein] reductase I: 110433149, 110437358; mitochondrial enoyl-[acyl-carrier protein] reductase / trans-2-enoyl-CoA reductase: 8086052.
13. Octanoyl-[acp] + Malonyl-[acyl-carrier protein] => 3-Oxodecanoyl-[acp]. Octanoyl-[acp] + Malonyl-[acyl-carrier protein] <=> 3-Oxodecanoyl-[acp] + CO2 + Acyl-carrier protein (R04960, EC 2.3.1.179). Catalysed by 3-oxoacyl-[acyl-carrier-protein] synthase II: 110429614, 8071636, 8072239, 8077306, 8079188.
14. 3-Oxodecanoyl-[acp] => (3R)-3-Hydroxydecanoyl-[acyl-carrier protein]. (3R)-3-Hydroxydecanoyl-[acyl-carrier protein] + NADP+ <=> 3-Oxodecanoyl-[acp] + NADPH (R04534, EC 1.1.1.100). Catalysed by 3-oxoacyl-[acyl-carrier protein] reductase: 110429844, 8054561, 8056073, 8058659, 8059284, 8059285, 8059286, 8070046, 8081173, 8082737.
15. (3R)-3-Hydroxydecanoyl-[acyl-carrier protein] => trans-Dec-2-enoyl-[acp]. (3R)-3-Hydroxydecanoyl-[acyl-carrier protein] <=> trans-Dec-2-enoyl-[acp] + H2O (R04535, EC 4.2.1.59). Catalysed by 3-hydroxyacyl-[acyl-carrier-protein] dehydratase: 8072168, 8077160.
16. trans-Dec-2-enoyl-[acp] => Decanoyl-[acp]. Decanoyl-[acp] + NAD+ <=> trans-Dec-2-enoyl-[acp] + NADH + H+ (R04961, EC 1.3.1.9). Catalysed by enoyl-[acyl-carrier protein] reductase I: 110433149, 110437358. Alternatively: Decanoyl-[acp] + NADP+ <=> trans-Dec-2-enoyl-[acp] + NADPH + H+ (R04962, EC 1.3.1.10, 1.3.1.-). Catalysed by enoyl-[acyl-carrier protein] reductase I: 110433149, 110437358; mitochondrial enoyl-[acyl-carrier protein] reductase / trans-2-enoyl-CoA reductase: 8086052.
17. Decanoyl-[acp] + Malonyl-[acyl-carrier protein] => 3-Oxododecanoyl-[acp]. Decanoyl-[acp] + Malonyl-[acyl-carrier protein] <=> 3-Oxododecanoyl-[acp] + CO2 + Acyl-carrier protein (R04963, EC 2.3.1.179). Catalysed by 3-oxoacyl-[acyl-carrier-protein] synthase II: 110429614, 8071636, 8072239, 8077306, 8079188.
18. 3-Oxododecanoyl-[acp] => (3R)-3-Hydroxydodecanoyl-[acyl-carrier protein]. (3R)-3-Hydroxydodecanoyl-[acyl-carrier protein] + NADP+ <=> 3-Oxododecanoyl-[acp] + NADPH + H+ (R04964, EC 1.1.1.100). Catalysed by 3-oxoacyl-[acyl-carrier protein] reductase: 110429844, 8054561, 8056073, 8058659, 8059284, 8059285, 8059286, 8070046, 8081173, 8082737.
19. (3R)-3-Hydroxydodecanoyl-[acyl-carrier protein] => trans-Dodec-2-enoyl-[acp]. (3R)-3-Hydroxydodecanoyl-[acyl-carrier protein] <=> trans-Dodec-2-enoyl-[acp] + H2O (R04965, EC 4.2.1.59). Catalysed by 3-hydroxyacyl-[acyl-carrier-protein] dehydratase: 8072168, 8077160.
20. trans-Dodec-2-enoyl-[acp] => Dodecanoyl-[acyl-carrier protein]. Dodecanoyl-[acyl-carrier protein] + NAD+ <=> trans-Dodec-2-enoyl-[acp] + NADH + H+ (R04724, EC 1.3.1.9). Catalysed by enoyl-[acyl-carrier protein] reductase I: 110433149, 110437358. Alternatively: Dodecanoyl-[acyl-carrier protein] + NADP+ <=> trans-Dodec-2-enoyl-[acp] + NADPH + H+ (R04725, EC 1.3.1.10, 1.3.1.-). Catalysed by enoyl-[acyl-carrier protein] reductase I: 110433149, 110437358; mitochondrial enoyl-[acyl-carrier protein] reductase / trans-2-enoyl-CoA reductase: 8086052.
21. Dodecanoyl-[acyl-carrier protein] + Malonyl-[acyl-carrier protein] => 3-Oxotetradecanoyl-[acp]. Dodecanoyl-[acyl-carrier protein] + Malonyl-[acyl-carrier protein] <=> 3-Oxotetradecanoyl-[acp] + CO2 + Acyl-carrier protein (R04726, EC 2.3.1.179). Catalysed by 3-oxoacyl-[acyl-carrier-protein] synthase II: 110429614, 8071636, 8072239, 8077306, 8079188.
22. 3-Oxotetradecanoyl-[acp] => (3R)-3-Hydroxytetradecanoyl-[acyl-carrier protein]. (3R)-3-Hydroxytetradecanoyl-[acyl-carrier protein] + NADP+ <=> 3-Oxotetradecanoyl-[acp] + NADPH + H+ (R04566, EC 1.1.1.100). Catalysed by 3-oxoacyl-[acyl-carrier protein] reductase: 110429844, 8054561, 8056073, 8058659, 8059284, 8059285, 8059286, 8070046, 8081173, 8082737.
23. (3R)-3-Hydroxytetradecanoyl-[acyl-carrier protein] => trans-Tetradec-2-enoyl-[acp]. (3R)-3-Hydroxytetradecanoyl-[acyl-carrier protein] <=> trans-Tetradec-2-enoyl-[acp] + H2O (R04568, EC 4.2.1.59). Catalysed by 3-hydroxyacyl-[acyl-carrier-protein] dehydratase: 8072168, 8077160.
24. trans-Tetradec-2-enoyl-[acp] => Tetradecanoyl-[acp]. Tetradecanoyl-[acp] + NAD+ <=> trans-Tetradec-2-enoyl-[acp] + NADH + H+ (R04966, EC 1.3.1.9). Catalysed by enoyl-[acyl-carrier protein] reductase I: 110433149, 110437358. Alternatively: Tetradecanoyl-[acp] + NADP+ <=> trans-Tetradec-2-enoyl-[acp] + NADPH + H+ (R04967, EC 1.3.1.10, 1.3.1.-). Catalysed by enoyl-[acyl-carrier protein] reductase I: 110433149, 110437358; mitochondrial enoyl-[acyl-carrier protein] reductase / trans-2-enoyl-CoA reductase: 8086052.
25. Tetradecanoyl-[acp] + Malonyl-[acyl-carrier protein] => 3-Oxohexadecanoyl-[acp]. Tetradecanoyl-[acp] + Malonyl-[acyl-carrier protein] <=> 3-Oxohexadecanoyl-[acp] + CO2 + Acyl-carrier protein (R04968, EC 2.3.1.179). Catalysed by 3-oxoacyl-[acyl-carrier-protein] synthase II: 110429614, 8071636, 8072239, 8077306, 8079188.
26. 3-Oxohexadecanoyl-[acp] => (3R)-3-Hydroxypalmitoyl-[acyl-carrier protein]. (3R)-3-Hydroxypalmitoyl-[acyl-carrier protein] + NADP+ <=> 3-Oxohexadecanoyl-[acp] + NADPH + H+ (R04543, EC 1.1.1.100). Catalysed by 3-oxoacyl-[acyl-carrier protein] reductase: 110429844, 8054561, 8056073, 8058659, 8059284, 8059285, 8059286, 8070046, 8081173, 8082737.
27. (3R)-3-Hydroxypalmitoyl-[acyl-carrier protein] => trans-Hexadec-2-enoyl-[acp]. (3R)-3-Hydroxypalmitoyl-[acyl-carrier protein] <=> trans-Hexadec-2-enoyl-[acp] + H2O (R04544, EC 4.2.1.59). Catalysed by 3-hydroxyacyl-[acyl-carrier-protein] dehydratase: 8072168, 8077160.
28. trans-Hexadec-2-enoyl-[acp] => Hexadecanoyl-[acp]. Hexadecanoyl-[acp] + NAD+ <=> trans-Hexadec-2-enoyl-[acp] + NADH + H+ (R04969, EC 1.3.1.9). Catalysed by enoyl-[acyl-carrier protein] reductase I: 110433149, 110437358. Alternatively: Hexadecanoyl-[acp] + NADP+ <=> trans-Hexadec-2-enoyl-[acp] + NADPH + H+ (R04970, EC 1.3.1.10, 1.3.1.-). Catalysed by enoyl-[acyl-carrier protein] reductase I: 110433149, 110437358; mitochondrial enoyl-[acyl-carrier protein] reductase / trans-2-enoyl-CoA reductase: 8086052.

[beta-Oxidation (module M00087, complete in this genome)]
1. Palmitoyl-CoA => trans-Hexadec-2-enoyl-CoA. Palmitoyl-CoA + FAD <=> trans-Hexadec-2-enoyl-CoA + FADH2 (R01279, EC 1.3.3.6, 1.3.8.7). Catalysed by acyl-CoA oxidase: 110430258, 110430730, 110435557, 8060086, 8065986, 8071215, 8071364, 8075120; acyl-CoA dehydrogenase: 8074440.
2. trans-Hexadec-2-enoyl-CoA <=> (S)-3-Hydroxyhexadecanoyl-CoA. (S)-3-Hydroxyhexadecanoyl-CoA <=> trans-Hexadec-2-enoyl-CoA + H2O (R04738, EC 4.2.1.17). Catalysed by enoyl-CoA hydratase: 8081070; enoyl-CoA hydratase/3-hydroxyacyl-CoA dehydrogenase: 110433383, 8059103, 8061917.
3. (S)-3-Hydroxyhexadecanoyl-CoA <=> 3-Oxopalmitoyl-CoA. (S)-3-Hydroxyhexadecanoyl-CoA + NAD+ <=> 3-Oxopalmitoyl-CoA + NADH + H+ (R04737, EC 1.1.1.211, 1.1.1.35). Catalysed by enoyl-CoA hydratase/3-hydroxyacyl-CoA dehydrogenase: 110433383, 8059103, 8061917.
4. 3-Oxopalmitoyl-CoA <=> Tetradecanoyl-CoA + Acetyl-CoA. Tetradecanoyl-CoA + Acetyl-CoA <=> CoA + 3-Oxopalmitoyl-CoA (R03991, EC 2.3.1.16). Catalysed by acetyl-CoA acyltransferase 1: 110434686, 8059276.
5. Tetradecanoyl-CoA => trans-Tetradec-2-enoyl-CoA. Tetradecanoyl-CoA + FAD <=> trans-Tetradec-2-enoyl-CoA + FADH2 (R03990, EC 1.3.3.6, 1.3.8.7). Catalysed by acyl-CoA oxidase: 110430258, 110430730, 110435557, 8060086, 8065986, 8071215, 8071364, 8075120; acyl-CoA dehydrogenase: 8074440.
6. trans-Tetradec-2-enoyl-CoA <=> (S)-3-Hydroxytetradecanoyl-CoA. (S)-3-Hydroxytetradecanoyl-CoA <=> trans-Tetradec-2-enoyl-CoA + H2O (R04740, EC 4.2.1.17). Catalysed by enoyl-CoA hydratase: 8081070; enoyl-CoA hydratase/3-hydroxyacyl-CoA dehydrogenase: 110433383, 8059103, 8061917.
7. (S)-3-Hydroxytetradecanoyl-CoA <=> 3-Oxotetradecanoyl-CoA. (S)-3-Hydroxytetradecanoyl-CoA + NAD+ <=> 3-Oxotetradecanoyl-CoA + NADH (R04739, EC 1.1.1.211, 1.1.1.35). Catalysed by enoyl-CoA hydratase/3-hydroxyacyl-CoA dehydrogenase: 110433383, 8059103, 8061917.
8. 3-Oxotetradecanoyl-CoA <=> Lauroyl-CoA + Acetyl-CoA. Lauroyl-CoA + Acetyl-CoA <=> CoA + 3-Oxotetradecanoyl-CoA (R03858, EC 2.3.1.16). Catalysed by acetyl-CoA acyltransferase 1: 110434686, 8059276.
9. Lauroyl-CoA => 2-trans-Dodecenoyl-CoA. Lauroyl-CoA + FAD <=> 2-trans-Dodecenoyl-CoA + FADH2 (R03857, EC 1.3.3.6, 1.3.8.7). Catalysed by acyl-CoA oxidase: 110430258, 110430730, 110435557, 8060086, 8065986, 8071215, 8071364, 8075120; acyl-CoA dehydrogenase: 8074440.
10. 2-trans-Dodecenoyl-CoA <=> (S)-3-Hydroxydodecanoyl-CoA. (S)-3-Hydroxydodecanoyl-CoA <=> 2-trans-Dodecenoyl-CoA + H2O (R04170, EC 4.2.1.17). Catalysed by enoyl-CoA hydratase: 8081070; enoyl-CoA hydratase/3-hydroxyacyl-CoA dehydrogenase: 110433383, 8059103, 8061917.
11. (S)-3-Hydroxydodecanoyl-CoA <=> 3-Oxododecanoyl-CoA. (S)-3-Hydroxydodecanoyl-CoA + NAD+ <=> 3-Oxododecanoyl-CoA + NADH + H+ (R04741, EC 1.1.1.211, 1.1.1.35). Catalysed by enoyl-CoA hydratase/3-hydroxyacyl-CoA dehydrogenase: 110433383, 8059103, 8061917.
12. 3-Oxododecanoyl-CoA <=> Decanoyl-CoA + Acetyl-CoA. Decanoyl-CoA + Acetyl-CoA <=> CoA + 3-Oxododecanoyl-CoA (R04742, EC 2.3.1.16). Catalysed by acetyl-CoA acyltransferase 1: 110434686, 8059276.
13. Decanoyl-CoA => trans-Dec-2-enoyl-CoA. Decanoyl-CoA + FAD <=> trans-Dec-2-enoyl-CoA + FADH2 (R04754, EC 1.3.3.6, 1.3.8.7). Catalysed by acyl-CoA oxidase: 110430258, 110430730, 110435557, 8060086, 8065986, 8071215, 8071364, 8075120; acyl-CoA dehydrogenase: 8074440.
14. trans-Dec-2-enoyl-CoA <=> (S)-Hydroxydecanoyl-CoA. (S)-Hydroxydecanoyl-CoA <=> trans-Dec-2-enoyl-CoA + H2O (R04744, EC 4.2.1.17). Catalysed by enoyl-CoA hydratase: 8081070; enoyl-CoA hydratase/3-hydroxyacyl-CoA dehydrogenase: 110433383, 8059103, 8061917.
15. (S)-Hydroxydecanoyl-CoA <=> 3-Oxodecanoyl-CoA. (S)-Hydroxydecanoyl-CoA + NAD+ <=> 3-Oxodecanoyl-CoA + NADH + H+ (R04743, EC 1.1.1.211, 1.1.1.35). Catalysed by enoyl-CoA hydratase/3-hydroxyacyl-CoA dehydrogenase: 110433383, 8059103, 8061917.
16. 3-Oxodecanoyl-CoA <=> Octanoyl-CoA + Acetyl-CoA. Octanoyl-CoA + Acetyl-CoA <=> CoA + 3-Oxodecanoyl-CoA (R03778, EC 2.3.1.16). Catalysed by acetyl-CoA acyltransferase 1: 110434686, 8059276.
17. Octanoyl-CoA => trans-Oct-2-enoyl-CoA. Octanoyl-CoA + FAD <=> trans-Oct-2-enoyl-CoA + FADH2 (R03777, EC 1.3.3.6, 1.3.8.7). Catalysed by acyl-CoA oxidase: 110430258, 110430730, 110435557, 8060086, 8065986, 8071215, 8071364, 8075120; acyl-CoA dehydrogenase: 8074440.
18. trans-Oct-2-enoyl-CoA <=> (S)-3-Hydroxyoctanoyl-CoA. (S)-3-Hydroxyoctanoyl-CoA <=> trans-Oct-2-enoyl-CoA + H2O (R04746, EC 4.2.1.17). Catalysed by enoyl-CoA hydratase: 8081070; enoyl-CoA hydratase/3-hydroxyacyl-CoA dehydrogenase: 110433383, 8059103, 8061917.
19. (S)-3-Hydroxyoctanoyl-CoA <=> 3-Oxooctanoyl-CoA. (S)-3-Hydroxyoctanoyl-CoA + NAD+ <=> 3-Oxooctanoyl-CoA + NADH + H+ (R04745, EC 1.1.1.211, 1.1.1.35). Catalysed by enoyl-CoA hydratase/3-hydroxyacyl-CoA dehydrogenase: 110433383, 8059103, 8061917.
20. 3-Oxooctanoyl-CoA <=> Hexanoyl-CoA + Acetyl-CoA. Hexanoyl-CoA + Acetyl-CoA <=> CoA + 3-Oxooctanoyl-CoA (R04747, EC 2.3.1.16). Catalysed by acetyl-CoA acyltransferase 1: 110434686, 8059276.
21. Hexanoyl-CoA => trans-Hex-2-enoyl-CoA. Hexanoyl-CoA + FAD <=> trans-Hex-2-enoyl-CoA + FADH2 (R04751, EC 1.3.3.6, 1.3.8.7). Catalysed by acyl-CoA oxidase: 110430258, 110430730, 110435557, 8060086, 8065986, 8071215, 8071364, 8075120; acyl-CoA dehydrogenase: 8074440.
22. trans-Hex-2-enoyl-CoA <=> (S)-Hydroxyhexanoyl-CoA. (S)-Hydroxyhexanoyl-CoA <=> trans-Hex-2-enoyl-CoA + H2O (R04749, EC 4.2.1.17). Catalysed by enoyl-CoA hydratase: 8081070; enoyl-CoA hydratase/3-hydroxyacyl-CoA dehydrogenase: 110433383, 8059103, 8061917.
23. (S)-Hydroxyhexanoyl-CoA <=> 3-Oxohexanoyl-CoA. (S)-Hydroxyhexanoyl-CoA + NAD+ <=> 3-Oxohexanoyl-CoA + NADH + H+ (R04748, EC 1.1.1.211, 1.1.1.35). Catalysed by enoyl-CoA hydratase/3-hydroxyacyl-CoA dehydrogenase: 110433383, 8059103, 8061917.
24. 3-Oxohexanoyl-CoA <=> Butanoyl-CoA + Acetyl-CoA. Acetyl-CoA + Butanoyl-CoA <=> CoA + 3-Oxohexanoyl-CoA (R01177, EC 2.3.1.16, 2.3.1.9). Catalysed by acetyl-CoA C-acetyltransferase: 110431943, 110437679, 8079086; acetyl-CoA acyltransferase 1: 110434686, 8059276.
25. Butanoyl-CoA <=> Crotonoyl-CoA. Butanoyl-CoA + FAD <=> FADH2 + Crotonoyl-CoA (R01175, EC 1.3.3.6, 1.3.8.7). Catalysed by acyl-CoA oxidase: 110430258, 110430730, 110435557, 8060086, 8065986, 8071215, 8071364, 8075120; acyl-CoA dehydrogenase: 8074440.
26. Crotonoyl-CoA <=> (S)-3-Hydroxybutanoyl-CoA. (S)-3-Hydroxybutanoyl-CoA <=> Crotonoyl-CoA + H2O (R03026, EC 4.2.1.17). Catalysed by enoyl-CoA hydratase: 8081070; enoyl-CoA hydratase/3-hydroxyacyl-CoA dehydrogenase: 110433383, 8059103, 8061917.
27. (S)-3-Hydroxybutanoyl-CoA <=> Acetoacetyl-CoA. (S)-3-Hydroxybutanoyl-CoA + NAD+ <=> Acetoacetyl-CoA + NADH + H+ (R01975, EC 1.1.1.35). Catalysed by enoyl-CoA hydratase/3-hydroxyacyl-CoA dehydrogenase: 110433383, 8059103, 8061917.
28. Acetoacetyl-CoA <=> Acetyl-CoA. 2 Acetyl-CoA <=> CoA + Acetoacetyl-CoA (R00238, EC 2.3.1.16, 2.3.1.9). Catalysed by acetyl-CoA C-acetyltransferase: 110431943, 110437679, 8079086; acetyl-CoA acyltransferase 1: 110434686, 8059276.

[Fatty acid biosynthesis, initiation (module M00082, complete in this genome)]
1. Acetyl-CoA => Malonyl-CoA. ATP + Acetyl-CoA + HCO3- <=> ADP + Orthophosphate + Malonyl-CoA (R00742, EC 6.4.1.2). Catalysed by acetyl-CoA carboxylase / biotin carboxylase 1: 8067222, 8067789.
2. Malonyl-CoA => Malonyl-[acyl-carrier protein]. Malonyl-CoA + Acyl-carrier protein <=> CoA + Malonyl-[acyl-carrier protein] (R01626, EC 2.3.1.39). Catalysed by [acyl-carrier-protein] S-malonyltransferase: 8081118.
3. From the substrate of step 1: Acetyl-CoA => Acetyl-[acyl-carrier protein]. Reaction R01624. No gene is listed for this step.
4. Acetyl-[acyl-carrier protein] + Malonyl-[acyl-carrier protein] => Acetoacetyl-[acp]. Reaction R04355 (110429614, 8071636, 8072239, 8077306, 8079188), as in step 1 of module M00083.
  Alternative to steps 3-4: Acetyl-CoA + Malonyl-[acyl-carrier protein] => Acetoacetyl-[acp]. Acetyl-CoA + Malonyl-[acyl-carrier protein] <=> Acetoacetyl-[acp] + CoA + CO2 (R10707, EC 2.3.1.180). Catalysed by 3-oxoacyl-[acyl-carrier-protein] synthase III: 8068467.

[beta-Oxidation, peroxisome, VLCFA (module M00861, partly present)]
1. (6Z,9Z,12Z,15Z,18Z,21Z)-Tetracosahexaenoyl-CoA => (2E,6Z,9Z,12Z,15Z,18Z,21Z)-Tetracosaheptaenoyl-CoA. (6Z,9Z,12Z,15Z,18Z,21Z)-Tetracosahexaenoyl-CoA + Oxygen <=> (2E,6Z,9Z,12Z,15Z,18Z,21Z)-Tetracosaheptaenoyl-CoA + Hydrogen peroxide (R07934, EC 1.3.3.6). Catalysed by acyl-CoA oxidase: 110430258, 110430730, 110435557, 8060086, 8065986, 8071215, 8071364, 8075120.
2. (2E,6Z,9Z,12Z,15Z,18Z,21Z)-Tetracosaheptaenoyl-CoA => (3R,6Z,9Z,12Z,15Z,18Z,21Z)-3-Hydroxytetracosahexaenoyl-CoA. Reaction R07935. No gene is listed for this step.
3. (3R,6Z,9Z,12Z,15Z,18Z,21Z)-3-Hydroxytetracosahexaenoyl-CoA => (6Z,9Z,12Z,15Z,18Z,21Z)-3-Oxotetracosahexaenoyl-CoA. Reaction R07936. No gene is listed for this step.
4. (6Z,9Z,12Z,15Z,18Z,21Z)-3-Oxotetracosahexaenoyl-CoA => (4Z,7Z,10Z,13Z,16Z,19Z)-Docosahexaenoyl-CoA. (4Z,7Z,10Z,13Z,16Z,19Z)-Docosahexaenoyl-CoA + Acetyl-CoA <=> CoA + (6Z,9Z,12Z,15Z,18Z,21Z)-3-Oxotetracosahexaenoyl-CoA (R07937, EC 2.3.1.16). Catalysed by acetyl-CoA acyltransferase 1: 110434686, 8059276.
5. New starting compound: (6Z,9Z,12Z,15Z,18Z)-Tetracosapentaenoyl-CoA => (2E,6Z,9Z,12Z,15Z,18Z)-Tetracosahexaenoyl-CoA. (6Z,9Z,12Z,15Z,18Z)-Tetracosapentaenoyl-CoA + Oxygen <=> (2E,6Z,9Z,12Z,15Z,18Z)-Tetracosahexaenoyl-CoA + Hydrogen peroxide (R07950, EC 1.3.3.6). Catalysed by acyl-CoA oxidase: 110430258, 110430730, 110435557, 8060086, 8065986, 8071215, 8071364, 8075120.
6. (2E,6Z,9Z,12Z,15Z,18Z)-Tetracosahexaenoyl-CoA => (3R,6Z,9Z,12Z,15Z,18Z)-3-Hydroxytetracosapentaenoyl-CoA. Reaction R07951. No gene is listed for this step.
7. (3R,6Z,9Z,12Z,15Z,18Z)-3-Hydroxytetracosapentaenoyl-CoA => (6Z,9Z,12Z,15Z,18Z)-3-Oxotetracosapentaenoyl-CoA. Reaction R07952. No gene is listed for this step.
8. (6Z,9Z,12Z,15Z,18Z)-3-Oxotetracosapentaenoyl-CoA => (4Z,7Z,10Z,13Z,16Z)-Docosapentaenoyl-CoA. (4Z,7Z,10Z,13Z,16Z)-Docosapentaenoyl-CoA + Acetyl-CoA <=> CoA + (6Z,9Z,12Z,15Z,18Z)-3-Oxotetracosapentaenoyl-CoA (R07953, EC 2.3.1.16). Catalysed by acetyl-CoA acyltransferase 1: 110434686, 8059276.

[Further reactions]
  trans-Hex-2-enoyl-CoA => Hexanoyl-CoA. trans-Hex-2-enoyl-CoA + NADPH + H+ <=> Hexanoyl-CoA + NADP+ (R06985, EC 1.3.1.38). Catalysed by mitochondrial enoyl-[acyl-carrier protein] reductase / trans-2-enoyl-CoA reductase: 8086052.
  trans-Oct-2-enoyl-CoA => Octanoyl-CoA. Octanoyl-CoA + NADP+ <=> trans-Oct-2-enoyl-CoA + NADPH + H+ (R03776, EC 1.3.1.38). Catalysed by mitochondrial enoyl-[acyl-carrier protein] reductase / trans-2-enoyl-CoA reductase: 8086052.
  trans-Dec-2-enoyl-CoA => Decanoyl-CoA. Decanoyl-CoA + NADP+ <=> trans-Dec-2-enoyl-CoA + NADPH + H+ (R04753, EC 1.3.1.38). Catalysed by mitochondrial enoyl-[acyl-carrier protein] reductase / trans-2-enoyl-CoA reductase: 8086052.
  2-trans-Dodecenoyl-CoA => Lauroyl-CoA. Lauroyl-CoA + NADP+ <=> 2-trans-Dodecenoyl-CoA + NADPH + H+ (R03856, EC 1.3.1.38). Catalysed by mitochondrial enoyl-[acyl-carrier protein] reductase / trans-2-enoyl-CoA reductase: 8086052.
  trans-Tetradec-2-enoyl-CoA => Tetradecanoyl-CoA. Tetradecanoyl-CoA + NADP+ <=> trans-Tetradec-2-enoyl-CoA + NADPH + H+ (R03989, EC 1.3.1.38). Catalysed by mitochondrial enoyl-[acyl-carrier protein] reductase / trans-2-enoyl-CoA reductase: 8086052.
  trans-Hexadec-2-enoyl-CoA => Palmitoyl-CoA. Palmitoyl-CoA + NADP+ <=> trans-Hexadec-2-enoyl-CoA + NADPH + H+ (R01278, EC 1.3.1.38). Catalysed by mitochondrial enoyl-[acyl-carrier protein] reductase / trans-2-enoyl-CoA reductase: 8086052.
  Hexadecanoic acid => Palmitoyl-CoA. ATP + Hexadecanoic acid + CoA <=> AMP + Palmitoyl-CoA + Diphosphate (R01280, EC 6.2.1.3). Catalysed by long-chain-fatty-acid---CoA ligase: 110429766, 110429995, 110434084, 110435564, 8058259, 8058626, 8060884, 8070252, 8070341, 8071347, 8071348, 8072741, 8085654.
  Hexadecanoyl-[acp] => Hexadecanoic acid. Hexadecanoyl-[acp] + H2O <=> Acyl-carrier protein + Hexadecanoic acid (R01706, EC 3.1.2.14). Catalysed by fatty acyl-ACP thioesterase B: 8065057, 8070721, 8082941, 8084639.
  Hexadecanoyl-[acp] => 3-Oxostearoyl-[acp]. Hexadecanoyl-[acp] + Malonyl-[acyl-carrier protein] <=> 3-Oxostearoyl-[acp] + Acyl-carrier protein + CO2 (R07762, EC 2.3.1.179). Catalysed by 3-oxoacyl-[acyl-carrier-protein] synthase II: 110429614, 8071636, 8072239, 8077306, 8079188.
  3-Oxostearoyl-[acp] => (3R)-3-Hydroxyoctadecanoyl-[acyl-carrier protein]. 3-Oxostearoyl-[acp] + NADPH + H+ <=> (3R)-3-Hydroxyoctadecanoyl-[acyl-carrier protein] + NADP+ (R07763, EC 1.1.1.100). Catalysed by 3-oxoacyl-[acyl-carrier protein] reductase: 110429844, 8054561, 8056073, 8058659, 8059284, 8059285, 8059286, 8070046, 8081173, 8082737.
  (3R)-3-Hydroxyoctadecanoyl-[acyl-carrier protein] => (2E)-Octadecenoyl-[acp]. (3R)-3-Hydroxyoctadecanoyl-[acyl-carrier protein] <=> (2E)-Octadecenoyl-[acp] + H2O (R07764, EC 2.3.1.-, 4.2.1.-). Catalysed by 3-hydroxyacyl-[acyl-carrier-protein] dehydratase: 8072168, 8077160.
  (2E)-Octadecenoyl-[acp] => Octadecanoyl-[acyl-carrier protein]. (2E)-Octadecenoyl-[acp] + NADH + H+ <=> Octadecanoyl-[acyl-carrier protein] + NAD+ (R07765, EC 1.3.1.9). Catalysed by enoyl-[acyl-carrier protein] reductase I: 110433149, 110437358.
  Links Octadecanoyl-[acyl-carrier protein] and Oleoyl-[acyl-carrier protein]. Octadecanoyl-[acyl-carrier protein] + 2 Reduced ferredoxin + Oxygen + 2 H+ <=> Oleoyl-[acyl-carrier protein] + 2 Oxidized ferredoxin + 2 H2O (R03370, EC 1.14.19.2). Catalysed by acyl-[acyl-carrier protein] desaturase: 110434657, 8056075, 8058975, 8059364, 8061464, 8061637, 8066284, 8070798, 8071155, 8083838.
  Palmitoyl-CoA => Hexadecanoic acid. Palmitoyl-CoA + H2O <=> CoA + Hexadecanoic acid (R01274, EC 3.1.2.22). Catalysed by palmitoyl-protein thioesterase: 8058070, 8081564.
  3-Oxostearoyl-CoA => 3-Hydroxyoctadecanoyl-CoA. 3-Oxostearoyl-CoA + NADPH + H+ <=> 3-Hydroxyoctadecanoyl-CoA + NADP+ (R07759, EC 1.1.1.330). Catalysed by 17beta-estradiol 17-dehydrogenase / very-long-chain 3-oxoacyl-CoA reductase: 8060162, 8060163, 8070611, 8072816, 8072821, 8072824, 8072827, 8080595, 8082647.
  3-Hydroxyoctadecanoyl-CoA => (2E)-Octadecenoyl-CoA. 3-Hydroxyoctadecanoyl-CoA <=> (2E)-Octadecenoyl-CoA + H2O (R07760, EC 4.2.1.134). Catalysed by very-long-chain (3R)-3-hydroxyacyl-CoA dehydratase: 8060797, 8060798, 8061772.
  (2E)-Octadecenoyl-CoA => Stearoyl-CoA. (2E)-Octadecenoyl-CoA + NADPH + H+ <=> Stearoyl-CoA + NADP+ (R07761, EC 1.3.1.93). Catalysed by very-long-chain enoyl-CoA reductase: 8060800.
  Links Oleoyl-CoA and Linoleoyl-CoA. Oleoyl-CoA + 2 Ferrocytochrome b5 + Oxygen + 2 H+ <=> Linoleoyl-CoA + 2 Ferricytochrome b5 + 2 H2O (R11043, EC 1.14.19.6). Catalysed by omega-6 fatty acid desaturase / acyl-lipid omega-6 desaturase (Delta-12 desaturase): 110435045, 8060698, 8066368.
  Malonate => Malonyl-CoA. ATP + Malonate + CoA <=> AMP + Diphosphate + Malonyl-CoA (R12300, EC 6.2.1.76, 6.2.1.-). Catalysed by malonyl-CoA/methylmalonyl-CoA synthetase: 110433879.

[Modules complete in this genome]
  beta-Oxidation, acyl-CoA synthesis (M00086)
  Fatty acid elongation in endoplasmic reticulum (M00415)
  Fatty acid biosynthesis, initiation (M00082)
  Fatty acid biosynthesis, elongation (M00083)
  beta-Oxidation (M00087)
